Terpenoid backbone biosynthesis in Bifidobacterium animalis subsp. lactis BLC1
Subsystem of Path2Models BMID000000142006, a genome-scale metabolic model of Bifidobacterium animalis subsp. lactis BLC1. It holds 14 reactions and 9 genes.
The model assigns no subsystems; reactions are grouped by the KEGG pathway of their KEGG reaction, so a group may be only a fragment of its pathway. Arrows are two-way because the pipeline did not curate directions.

reaction | equation | compartment | EC | gene rule | PMID
MNXR1819_i: 1-Deoxy-D-xylulose-5-phosphate pyruvate-lyase (carboxylating) | H(+) + pyruvate + D-glyceraldehyde 3-phosphate ⇌ CO(2) + 1-deoxy-D-xylulose 5-phosphate(2-) | intracellular | 2.2.1.7 | BLC1_0564 | -
MNXR1818_i: 1-Deoxy-D-xylulose-5-phosphate isomeroreductase | H(+) + NADPH + 1-deoxy-D-xylulose 5-phosphate(2-) ⇌ 2-C-methyl-D-erythritol 4-phosphate(2-) + NADP(+) | intracellular | 1.1.1.267 | BLC1_1212 | -
MNXR3483_i: CTP: 2-C-Methyl-D-erythritol 4-phosphate cytidylyltransferase | H(+) + diphosphate(3-) + 4-CDP-2-C-methyl-D-erythritol(2-) ⇌ H(+) + 2-C-methyl-D-erythritol 4-phosphate(2-) + CTP(3-) | intracellular | 2.7.7.60 | BLC1_0319 | -
MNXR57608_i: dimethyallyl diphosphate:NADP+ oxidoreductase | Dimethylallyl diphosphate + H2O + NADP(+) ⇌ H(+) + NADPH + 1-hydroxy-2-methyl-2-(E)-butenyl 4-diphosphate | intracellular | 1.17.1.2 | BLC1_1124 | -
MNXR57061_i: (E)-4-hydroxy-3-methylbut-2-en-1-yl-diphosphate:oxidized ferredoxin oxidoreductase (hydrating) | H(+) + 2-C-methyl-D-erythritol 2,4-cyclic diphosphate(2-) + 2 reduced ferredoxin ⇌ 2 oxidized ferredoxin + H2O + 1-hydroxy-2-methyl-2-(E)-butenyl 4-diphosphate | intracellular | 1.17.7.1 | BLC1_1211 | -
MNXR55241_i: R08210 | Dimethylallyl diphosphate + H2O + NAD(+) ⇌ H(+) + NADH(2-) + 1-hydroxy-2-methyl-2-(E)-butenyl 4-diphosphate | intracellular | 1.17.1.2 | BLC1_1124 | -
MNXR57060_i: isopentenyl-diphosphate:NAD(P)+ oxidoreductase | H2O + NADP(+) + Isopentenyl diphosphate ⇌ H(+) + NADPH + 1-hydroxy-2-methyl-2-(E)-butenyl 4-diphosphate | intracellular | 1.17.1.2 | BLC1_1124 | -
MNXR55660_i: isopentenyl-diphosphate:NAD+ oxidoreductase | H2O + NAD(+) + Isopentenyl diphosphate ⇌ H(+) + NADH(2-) + 1-hydroxy-2-methyl-2-(E)-butenyl 4-diphosphate | intracellular | 1.17.1.2 | BLC1_1124 | -
MNXR1102_i: ATP:4-(Cytidine 5'-diphospho)-2-C-methyl-D-erythritol 2-phosphotransferase | H(+) + 4-CDP-2-C-methyl-D-erythritol 2-phosphate + ADP ⇌ 4-CDP-2-C-methyl-D-erythritol(2-) + ATP | intracellular | 2.7.1.148 | BLC1_1558 | -
MNXR3474_i: 2-Phospho-4-(cytidine 5'-diphospho)-2-C-methyl-D-erythritol CMP-lyase (cyclizing) | 4-CDP-2-C-methyl-D-erythritol 2-phosphate ⇌ 2-C-methyl-D-erythritol 2,4-cyclic diphosphate(2-) + CMP | intracellular | 4.6.1.12 | BLC1_0950 | -
MNXR55238_i: GPPSYN-RXN | Dimethylallyl diphosphate + Isopentenyl diphosphate ⇌ Geranyl diphosphate + diphosphate(3-) | intracellular | 2.5.1.1, 2.5.1.10, 2.5.1.29 | BLC1_1061 | -
MNXR55607_i: Geranyl-diphosphate:isopentenyl-diphosphate geranyltrans-transferase | Geranyl diphosphate + Isopentenyl diphosphate ⇌ diphosphate(3-) + Farnesyl diphosphate | intracellular | 2.5.1.1, 2.5.1.10, 2.5.1.29 | BLC1_1061 | -
MNXR55990_i: (2E,6E)-farnesyl-diphosphate:isopentenyl-diphosphate cistransferase (adding 8 isopentenyl units) | Farnesyl diphosphate + 8 Isopentenyl diphosphate ⇌ 8 diphosphate(3-) + Undecaprenyl diphosphate | intracellular | 2.5.1.31 | BLC1_1208 | -
MNXR55435_i: trans,trans-Farnesyl-diphosphate:isopentenyl-diphosphate farnesyltranstransferase | Farnesyl diphosphate + Isopentenyl diphosphate ⇌ diphosphate(3-) + Geranylgeranyl diphosphate | intracellular | 2.5.1.29 | BLC1_1061 | -

Genes: BLC1_0564, BLC1_1212, BLC1_0319, BLC1_1558, BLC1_0950, BLC1_1211, BLC1_1124, BLC1_1061, BLC1_1208